A KEGG organism pathway
Organism: Pantoea phytobeneficialis (Prokaryotes > Bacteria > Enterobacteria > Pantoea) (part 1 of 2)
Projected from a reference pathway through KEGG orthologs, so not all of it need apply to this organism.

## Reaction sequence 1
1) L-Glutamate => L-Glutamyl-tRNA(Glu). tRNA(Glu) + L-Glutamate + ATP <=> L-Glutamyl-tRNA(Glu) + Diphosphate + AMP (R05578, EC 6.1.1.17). Catalysed by glutamyl-tRNA synthetase: CTZ24_14430.
2) L-Glutamyl-tRNA(Glu) => (S)-4-Amino-5-oxopentanoate. L-Glutamyl-tRNA(Glu) + NADPH + H+ <=> (S)-4-Amino-5-oxopentanoate + tRNA(Glu) + NADP+ (R04109, EC 1.2.1.70). Catalysed by glutamyl-tRNA reductase: CTZ24_16940.
3) (S)-4-Amino-5-oxopentanoate => 5-Aminolevulinate. 5-Aminolevulinate <=> (S)-4-Amino-5-oxopentanoate (R02272, EC 5.4.3.8). Catalysed by glutamate-1-semialdehyde 2,1-aminomutase: hemL (CTZ24_03815).
4) 5-Aminolevulinate => Porphobilinogen. 2 5-Aminolevulinate <=> Porphobilinogen + 2 H2O (R00036, EC 4.2.1.24). Catalysed by porphobilinogen synthase: CTZ24_19040.
5) Porphobilinogen => Hydroxymethylbilane. 4 Porphobilinogen + H2O <=> Hydroxymethylbilane + 4 Ammonia (R00084, EC 2.5.1.61). Catalysed by hydroxymethylbilane synthase: CTZ24_00850.
6) Hydroxymethylbilane => Uroporphyrinogen III. Hydroxymethylbilane <=> Uroporphyrinogen III + H2O (R03165, EC 4.2.1.75). Catalysed by uroporphyrinogen-III synthase: CTZ24_00845.
7) Uroporphyrinogen III => Coproporphyrinogen III. Uroporphyrinogen III <=> Coproporphyrinogen III + 4 CO2 (R03197, EC 4.1.1.37). Catalysed by uroporphyrinogen decarboxylase: CTZ24_01195.
8) Coproporphyrinogen III => Protoporphyrinogen IX. Coproporphyrinogen III + Oxygen <=> Protoporphyrinogen IX + 2 CO2 + 2 H2O (R03220, EC 1.3.3.3). Catalysed by coproporphyrinogen III oxidase: CTZ24_14285. Alternatively: Coproporphyrinogen III + 2 S-Adenosyl-L-methionine <=> Protoporphyrinogen IX + 2 CO2 + 2 L-Methionine + 2 5'-Deoxyadenosine (R06895, EC 1.3.98.3). Catalysed by oxygen-independent coproporphyrinogen III oxidase: hemN (CTZ24_20055).
9) Protoporphyrinogen IX => Protoporphyrin. Protoporphyrinogen IX + 3 Quinone <=> Protoporphyrin + 3 Hydroquinone (R09489, EC 1.3.5.3). Catalysed by menaquinone-dependent protoporphyrinogen oxidase: CTZ24_01060.
10) Protoporphyrin => Heme. Protoporphyrin + Fe2+ <=> Heme + 2 H+ (R00310, EC 4.98.1.1). Catalysed by protoporphyrin/coproporphyrin ferrochelatase: CTZ24_05100.

## Reaction sequence 2
1) Malonyl-[acyl-carrier protein] => Malonyl-[acp] methyl ester. S-Adenosyl-L-methionine + Malonyl-[acyl-carrier protein] <=> S-Adenosyl-L-homocysteine + Malonyl-[acp] methyl ester (R09543, EC 2.1.1.197). Catalysed by malonyl-CoA O-methyltransferase: CTZ24_06025.
2) Malonyl-[acp] methyl ester => 3-Ketoglutaryl-[acp] methyl ester. Malonyl-[acp] methyl ester + Malonyl-[acyl-carrier protein] <=> 3-Ketoglutaryl-[acp] methyl ester + CO2 + Acyl-carrier protein (R10115, EC 2.3.1.179, 2.3.1.41). Catalysed by 3-oxoacyl-[acyl-carrier-protein] synthase I: CTZ24_07665, CTZ24_14715; 3-oxoacyl-[acyl-carrier-protein] synthase II: CTZ24_07680, fabF (CTZ24_07940), fabF (CTZ24_23125).
3) 3-Ketoglutaryl-[acp] methyl ester => 3-Hydroxyglutaryl-[acp] methyl ester. 3-Ketoglutaryl-[acp] methyl ester + NADPH + H+ <=> 3-Hydroxyglutaryl-[acp] methyl ester + NADP+ (R10116, EC 1.1.1.100). Catalysed by 3-oxoacyl-[acyl-carrier protein] reductase: CTZ24_02670, CTZ24_07675, fabG (CTZ24_07930), CTZ24_08365, CTZ24_09035, CTZ24_09705, CTZ24_13860, CTZ24_17705, CTZ24_21770, CTZ24_22155.
4) 3-Hydroxyglutaryl-[acp] methyl ester => Enoylglutaryl-[acp] methyl ester. 3-Hydroxyglutaryl-[acp] methyl ester <=> Enoylglutaryl-[acp] methyl ester + H2O (R10117, EC 4.2.1.59). Catalysed by 3-hydroxyacyl-[acyl-carrier-protein] dehydratase: fabZ (CTZ24_03940).
5) Enoylglutaryl-[acp] methyl ester => Glutaryl-[acp] methyl ester. Enoylglutaryl-[acp] methyl ester + NADPH + H+ <=> Glutaryl-[acp] methyl ester + NADP+ (R10118, EC 1.3.1.10). Catalysed by enoyl-[acyl-carrier protein] reductase I: CTZ24_10735.
6) Glutaryl-[acp] methyl ester => 3-Ketopimeloyl-[acp] methyl ester. Glutaryl-[acp] methyl ester + Malonyl-[acyl-carrier protein] <=> 3-Ketopimeloyl-[acp] methyl ester + CO2 + Acyl-carrier protein (R10119, EC 2.3.1.179, 2.3.1.41). Catalysed by 3-oxoacyl-[acyl-carrier-protein] synthase I: CTZ24_07665, CTZ24_14715; 3-oxoacyl-[acyl-carrier-protein] synthase II: CTZ24_07680, fabF.
7) 3-Ketopimeloyl-[acp] methyl ester => 3-Hydroxypimeloyl-[acp] methyl ester. 3-Ketopimeloyl-[acp] methyl ester + NADPH + H+ <=> 3-Hydroxypimeloyl-[acp] methyl ester + NADP+ (R10120, EC 1.1.1.100). Catalysed by 3-oxoacyl-[acyl-carrier protein] reductase: CTZ24_02670, CTZ24_07675, fabG, CTZ24_08365, CTZ24_09035, CTZ24_09705, CTZ24_13860, CTZ24_17705, CTZ24_21770, CTZ24_22155.
8) 3-Hydroxypimeloyl-[acp] methyl ester => Enoylpimeloyl-[acp] methyl ester. 3-Hydroxypimeloyl-[acp] methyl ester <=> Enoylpimeloyl-[acp] methyl ester + H2O (R10121, EC 4.2.1.59). Catalysed by 3-hydroxyacyl-[acyl-carrier-protein] dehydratase: fabZ.
9) Enoylpimeloyl-[acp] methyl ester => Pimeloyl-[acyl-carrier protein] methyl ester. Enoylpimeloyl-[acp] methyl ester + NADPH + H+ <=> Pimeloyl-[acyl-carrier protein] methyl ester + NADP+ (R10122, EC 1.3.1.10). Catalysed by enoyl-[acyl-carrier protein] reductase I: CTZ24_10735.
10) Pimeloyl-[acyl-carrier protein] methyl ester => Pimeloyl-[acyl-carrier protein]. Pimeloyl-[acyl-carrier protein] methyl ester + H2O <=> Pimeloyl-[acyl-carrier protein] + Methanol (R09725, EC 3.1.1.85). Catalysed by pimeloyl-[acyl-carrier protein] methyl ester esterase: bioH (CTZ24_18875).

## Reaction sequence 3
1) GTP => 2,5-Diamino-6-(5-phospho-D-ribosylamino)pyrimidin-4(3H)-one. GTP + 4 H2O <=> Formate + 2,5-Diamino-6-(5-phospho-D-ribosylamino)pyrimidin-4(3H)-one + 2 Orthophosphate (R00425, EC 3.5.4.25). Catalysed by GTP cyclohydrolase II: ribA (CTZ24_10835).
2) 2,5-Diamino-6-(5-phospho-D-ribosylamino)pyrimidin-4(3H)-one => 5-Amino-6-(5'-phosphoribosylamino)uracil. 2,5-Diamino-6-(5-phospho-D-ribosylamino)pyrimidin-4(3H)-one + H2O <=> 5-Amino-6-(5'-phosphoribosylamino)uracil + Ammonia (R03459, EC 3.5.4.26). Catalysed by diaminohydroxyphosphoribosylaminopyrimidine deaminase / 5-amino-6-(5-phosphoribosylamino)uracil reductase: ribD (CTZ24_04750).
3) 5-Amino-6-(5'-phosphoribosylamino)uracil => 5-Amino-6-(5'-phospho-D-ribitylamino)uracil. 5-Amino-6-(5'-phospho-D-ribitylamino)uracil + NADP+ <=> 5-Amino-6-(5'-phosphoribosylamino)uracil + NADPH + H+ (R03458, EC 1.1.1.193). Catalysed by diaminohydroxyphosphoribosylaminopyrimidine deaminase / 5-amino-6-(5-phosphoribosylamino)uracil reductase: ribD.
4) 5-Amino-6-(5'-phospho-D-ribitylamino)uracil => 5-Amino-6-(1-D-ribitylamino)uracil. 5-Amino-6-(5'-phospho-D-ribitylamino)uracil + H2O <=> 5-Amino-6-(1-D-ribitylamino)uracil + Orthophosphate (R07280, EC 3.1.3.104). Catalysed by FMN hydrolase / 5-amino-6-(5-phospho-D-ribitylamino)uracil phosphatase: CTZ24_05385; FMN hydrolase / 5-amino-6-(5-phospho-D-ribitylamino)uracil phosphatase: CTZ24_00880.
5) New starting compound: D-Ribulose 5-phosphate => L-3,4-Dihydroxybutan-2-one 4-phosphate. D-Ribulose 5-phosphate <=> L-3,4-Dihydroxybutan-2-one 4-phosphate + Formate (R07281, EC 4.1.99.12). Catalysed by 3,4-dihydroxy 2-butanone 4-phosphate synthase: ribB (CTZ24_11610).
6) 5-Amino-6-(1-D-ribitylamino)uracil + L-3,4-Dihydroxybutan-2-one 4-phosphate => 6,7-Dimethyl-8-(D-ribityl)lumazine. 5-Amino-6-(1-D-ribitylamino)uracil + L-3,4-Dihydroxybutan-2-one 4-phosphate <=> 6,7-Dimethyl-8-(D-ribityl)lumazine + 2 H2O + Orthophosphate (R04457, EC 2.5.1.78). Catalysed by 6,7-dimethyl-8-ribityllumazine synthase: CTZ24_04755, CTZ24_26765.
7) 6,7-Dimethyl-8-(D-ribityl)lumazine => Riboflavin. 2 6,7-Dimethyl-8-(D-ribityl)lumazine <=> Riboflavin + 5-Amino-6-(1-D-ribitylamino)uracil (R00066, EC 2.5.1.9). Catalysed by riboflavin synthase: CTZ24_08910.
8) Riboflavin => FMN. ATP + Riboflavin <=> ADP + FMN (R00549, EC 2.7.1.26). Catalysed by riboflavin kinase / FMN adenylyltransferase: CTZ24_03275.
9) FMN => FAD. ATP + FMN <=> Diphosphate + FAD (R00161, EC 2.7.7.2). Catalysed by riboflavin kinase / FMN adenylyltransferase: CTZ24_03275.

## Reaction sequence 4
1) Chorismate <=> 4-Hydroxybenzoate. 4-Hydroxybenzoate + Pyruvate <=> Chorismate (R01302, EC 4.1.3.40). Catalysed by chorismate lyase: CTZ24_01545.
2) 4-Hydroxybenzoate + all-trans-Polyprenyl diphosphate => 4-Hydroxy-3-polyprenylbenzoate. all-trans-Polyprenyl diphosphate + 4-Hydroxybenzoate <=> 4-Hydroxy-3-polyprenylbenzoate + Diphosphate (R05000, EC 2.5.1.39). Catalysed by 4-hydroxybenzoate polyprenyltransferase: ubiA (CTZ24_01550).
3) 4-Hydroxy-3-polyprenylbenzoate => 2-Polyprenylphenol. 2-Polyprenylphenol + CO2 <=> 4-Hydroxy-3-polyprenylbenzoate (R04985, EC 4.1.1.98). Catalysed by 4-hydroxy-3-polyprenylbenzoate decarboxylase: CTZ24_01025; flavin prenyltransferase: CTZ24_12150, CTZ24_14830, CTZ24_16540, CTZ24_20805.
4) 2-Polyprenylphenol => 2-Polyprenyl-6-hydroxyphenol. 2-Polyprenylphenol + NADPH + H+ + Oxygen <=> 2-Polyprenyl-6-hydroxyphenol + NADP+ + H2O (R08768, EC 1.14.13.240). Catalysed by 2-polyprenylphenol 6-hydroxylase: CTZ24_12540.
5) 2-Polyprenyl-6-hydroxyphenol => 2-Polyprenyl-6-methoxyphenol. 2-Polyprenyl-6-hydroxyphenol + S-Adenosyl-L-methionine <=> 2-Polyprenyl-6-methoxyphenol + S-Adenosyl-L-homocysteine (R08769, EC 2.1.1.222). Catalysed by 2-polyprenyl-6-hydroxyphenyl methylase / 3-demethylubiquinone-9 3-methyltransferase: CTZ24_15085.
6) 2-Polyprenyl-6-methoxyphenol => 2-Methoxy-6-all-trans-polyprenyl-1,4-benzoquinol. 2-Polyprenyl-6-methoxyphenol + Oxygen <=> 2-Methoxy-6-all-trans-polyprenyl-1,4-benzoquinol + H2O (R12658, EC 1.14.13.-). Catalysed by 2-octaprenyl-6-methoxyphenol hydroxylase: CTZ24_12535.
7) 2-Methoxy-6-all-trans-polyprenyl-1,4-benzoquinol => 5-Methoxy-2-methyl-3-(all-trans-polyprenyl)benzene-1,4-diol. S-Adenosyl-L-methionine + 2-Methoxy-6-all-trans-polyprenyl-1,4-benzoquinol <=> S-Adenosyl-L-homocysteine + 5-Methoxy-2-methyl-3-(all-trans-polyprenyl)benzene-1,4-diol (R09737, EC 2.1.1.201). Catalysed by demethylmenaquinone methyltransferase / 2-methoxy-6-polyprenyl-1,4-benzoquinol methylase: CTZ24_00980.
8) 5-Methoxy-2-methyl-3-(all-trans-polyprenyl)benzene-1,4-diol => 3-Demethylubiquinol. 5-Methoxy-2-methyl-3-(all-trans-polyprenyl)benzene-1,4-diol + Reduced acceptor + Oxygen <=> 3-Demethylubiquinol + Acceptor + H2O (R12067, EC 1.14.99.60). Catalysed by 3-demethoxyubiquinol 3-hydroxylase: ubiF (CTZ24_05585).
9) 3-Demethylubiquinol => Ubiquinol. S-Adenosyl-L-methionine + 3-Demethylubiquinol <=> S-Adenosyl-L-homocysteine + Ubiquinol (R12657, EC 2.1.1.64). Catalysed by 2-polyprenyl-6-hydroxyphenyl methylase / 3-demethylubiquinone-9 3-methyltransferase: CTZ24_15085.

## Reaction sequence 5 (genes listed for only part of it)
1) GTP => Formamidopyrimidine nucleoside triphosphate. GTP + H2O <=> Formamidopyrimidine nucleoside triphosphate (R00428, EC 3.5.4.16). Catalysed by GTP cyclohydrolase IA: CTZ24_15370.
2) Formamidopyrimidine nucleoside triphosphate => 2,5-Diaminopyrimidine nucleoside triphosphate. Formamidopyrimidine nucleoside triphosphate + H2O <=> 2,5-Diaminopyrimidine nucleoside triphosphate + Formate (R05046, EC 3.5.4.16). Catalysed by GTP cyclohydrolase IA: CTZ24_15370.
3) 2,5-Diaminopyrimidine nucleoside triphosphate <=> 2,5-Diamino-6-(5'-triphosphoryl-3',4'-trihydroxy-2'-oxopentyl)-amino-4-oxopyrimidine (R05048, EC 3.5.4.16). Catalysed by GTP cyclohydrolase IA: CTZ24_15370.
4) 2,5-Diamino-6-(5'-triphosphoryl-3',4'-trihydroxy-2'-oxopentyl)-amino-4-oxopyrimidine => 7,8-Dihydroneopterin 3'-triphosphate. 7,8-Dihydroneopterin 3'-triphosphate + H2O <=> 2,5-Diamino-6-(5'-triphosphoryl-3',4'-trihydroxy-2'-oxopentyl)-amino-4-oxopyrimidine (R04639, EC 3.5.4.16). Catalysed by GTP cyclohydrolase IA: CTZ24_15370.
5) 7,8-Dihydroneopterin 3'-triphosphate => Dihydroneopterin phosphate. 7,8-Dihydroneopterin 3'-triphosphate + H2O <=> Dihydroneopterin phosphate + Diphosphate (R04638, EC 3.6.1.67). Catalysed by dihydroneopterin triphosphate diphosphatase: CTZ24_17140.
6) Dihydroneopterin phosphate => 7,8-Dihydroneopterin. Reaction R04621. No gene is listed for this step.
  Alternative to steps 5-6: 7,8-Dihydroneopterin 3'-triphosphate => 7,8-Dihydroneopterin. 7,8-Dihydroneopterin 3'-triphosphate + 3 H2O <=> 7,8-Dihydroneopterin + 3 Orthophosphate (R04620, EC 3.1.3.1). Catalysed by alkaline phosphatase: CTZ24_16890.
7) 7,8-Dihydroneopterin => 6-(Hydroxymethyl)-7,8-dihydropterin. 7,8-Dihydroneopterin <=> Glycolaldehyde + 6-(Hydroxymethyl)-7,8-dihydropterin (R03504, EC 4.1.2.25). Catalysed by 7,8-dihydroneopterin aldolase/epimerase/oxygenase: folB (CTZ24_11570).
8) 6-(Hydroxymethyl)-7,8-dihydropterin => 6-Hydroxymethyl-7,8-dihydropterin diphosphate. ATP + 6-(Hydroxymethyl)-7,8-dihydropterin <=> AMP + 6-Hydroxymethyl-7,8-dihydropterin diphosphate (R03503, EC 2.7.6.3). Catalysed by 2-amino-4-hydroxy-6-hydroxymethyldihydropteridine diphosphokinase: folK (CTZ24_03755).
9) From the product of step 7: 6-(Hydroxymethyl)-7,8-dihydropterin => Dihydropteroate. 6-(Hydroxymethyl)-7,8-dihydropterin + 4-Aminobenzoate <=> Dihydropteroate + H2O (R03066, EC 2.5.1.15). Catalysed by dihydropteroate synthase: CTZ24_02600.
10) From the product of step 8: 6-Hydroxymethyl-7,8-dihydropterin diphosphate => Dihydropteroate. 6-Hydroxymethyl-7,8-dihydropterin diphosphate + 4-Aminobenzoate <=> Diphosphate + Dihydropteroate (R03067, EC 2.5.1.15). Catalysed by dihydropteroate synthase: CTZ24_02600.
11) Dihydropteroate => Dihydrofolate. ATP + Dihydropteroate + L-Glutamate <=> ADP + Orthophosphate + Dihydrofolate (R02237, EC 6.3.2.12, 6.3.2.17). Catalysed by dihydrofolate synthase / folylpolyglutamate synthase: CTZ24_14800.
12) Dihydrofolate <=> Tetrahydrofolate. Tetrahydrofolate + NAD+ <=> Dihydrofolate + NADH + H+ (R00936, EC 1.5.1.3). Catalysed by dihydrofolate reductase: CTZ24_03320. Alternatively: Tetrahydrofolate + NADP+ <=> Dihydrofolate + NADPH + H+ (R00939, EC 1.5.1.3). Catalysed by dihydrofolate reductase: CTZ24_03320.

## Reaction sequence 6
1) L-Glutamyl-tRNA(Glu) => (S)-4-Amino-5-oxopentanoate. Reaction R04109 (CTZ24_16940), as in step 2 of reaction sequence 1.
2) (S)-4-Amino-5-oxopentanoate => 5-Aminolevulinate. Reaction R02272 (hemL), as in step 3 of reaction sequence 1.
3) 5-Aminolevulinate => Porphobilinogen. Reaction R00036 (CTZ24_19040), as in step 4 of reaction sequence 1.
4) Porphobilinogen => Hydroxymethylbilane. Reaction R00084 (CTZ24_00850), as in step 5 of reaction sequence 1.
5) Hydroxymethylbilane => Uroporphyrinogen III. Reaction R03165 (CTZ24_00845), as in step 6 of reaction sequence 1.
6) Uroporphyrinogen III => Precorrin 2. 2 S-Adenosyl-L-methionine + Uroporphyrinogen III <=> 2 S-Adenosyl-L-homocysteine + Precorrin 2 (R03194, EC 2.1.1.107). Catalysed by uroporphyrin-III C-methyltransferase / precorrin-2 dehydrogenase / sirohydrochlorin ferrochelatase: cobA (CTZ24_13060), cobA (CTZ24_18740); uroporphyrin-III C-methyltransferase: cobA (CTZ24_17060); uroporphyrin-III C-methyltransferase: CTZ24_00840.
7) Precorrin 2 => Sirohydrochlorin. Precorrin 2 + NAD+ <=> Sirohydrochlorin + NADH + H+ (R03947, EC 1.3.1.76). Catalysed by uroporphyrin-III C-methyltransferase / precorrin-2 dehydrogenase / sirohydrochlorin ferrochelatase: cobA.
8) Sirohydrochlorin => Siroheme. Siroheme + 2 H+ <=> Fe2+ + Sirohydrochlorin (R02864, EC 4.99.1.4). Catalysed by uroporphyrin-III C-methyltransferase / precorrin-2 dehydrogenase / sirohydrochlorin ferrochelatase: cobA.

## Reaction sequence 7
1) Chorismate <=> 4-Hydroxybenzoate. Reaction R01302 (CTZ24_01545), as in step 1 of reaction sequence 4.
2) 4-Hydroxybenzoate + all-trans-Polyprenyl diphosphate => 4-Hydroxy-3-polyprenylbenzoate. Reaction R05000 (ubiA), as in step 2 of reaction sequence 4.
3) 4-Hydroxy-3-polyprenylbenzoate => 2-Polyprenylphenol. Reaction R04985 (CTZ24_01025, CTZ24_12150, CTZ24_14830, CTZ24_16540, CTZ24_20805), as in step 3 of reaction sequence 4.
4) 2-Polyprenylphenol => 2-Polyprenyl-6-hydroxyphenol. 2-Polyprenylphenol + Prephenate + Acceptor <=> 2-Polyprenyl-6-hydroxyphenol + Phenylpyruvate + CO2 + Reduced acceptor (R13439, EC 1.97.1.15). Catalysed by 2-(all-trans-polyprenyl)phenol 6-hydroxylase (prephenate) UbiU: CTZ24_02690; 2-(all-trans-polyprenyl)phenol 6-hydroxylase (prephenate) UbiV: CTZ24_02685.
5) 2-Polyprenyl-6-hydroxyphenol => 2-Polyprenyl-6-methoxyphenol. Reaction R08769 (CTZ24_15085), as in step 5 of reaction sequence 4.
6) 2-Polyprenyl-6-methoxyphenol => 2-Methoxy-6-all-trans-polyprenyl-1,4-benzoquinol. 2-Polyprenyl-6-methoxyphenol + Prephenate + Acceptor <=> 2-Methoxy-6-all-trans-polyprenyl-1,4-benzoquinol + Phenylpyruvate + CO2 + Reduced acceptor (R13440, EC 1.97.1.15). Catalysed by 2-(all-trans-polyprenyl)phenol 6-hydroxylase (prephenate) UbiU: CTZ24_02690; 2-(all-trans-polyprenyl)phenol 6-hydroxylase (prephenate) UbiV: CTZ24_02685.
7) 2-Methoxy-6-all-trans-polyprenyl-1,4-benzoquinol => 5-Methoxy-2-methyl-3-(all-trans-polyprenyl)benzene-1,4-diol. Reaction R09737 (CTZ24_00980), as in step 7 of reaction sequence 4.
8) 5-Methoxy-2-methyl-3-(all-trans-polyprenyl)benzene-1,4-diol => 3-Demethylubiquinol. 5-Methoxy-2-methyl-3-(all-trans-polyprenyl)benzene-1,4-diol + Prephenate + Acceptor <=> 3-Demethylubiquinol + Phenylpyruvate + CO2 + Reduced acceptor (R13441, EC 1.97.1.15). Catalysed by 2-(all-trans-polyprenyl)phenol 6-hydroxylase (prephenate) UbiU: CTZ24_02690; 2-(all-trans-polyprenyl)phenol 6-hydroxylase (prephenate) UbiV: CTZ24_02685.
9) 3-Demethylubiquinol => Ubiquinol. Reaction R12657 (CTZ24_15085), as in step 9 of reaction sequence 4.

## Reaction sequence 8
1) D-Erythrose 4-phosphate <=> 4-Phospho-D-erythronate. D-Erythrose 4-phosphate + NAD+ + H2O <=> 4-Phospho-D-erythronate + NADH + H+ (R01825, EC 1.2.1.72). Catalysed by D-erythrose 4-phosphate dehydrogenase: CTZ24_12450.
2) 4-Phospho-D-erythronate <=> 2-Oxo-3-hydroxy-4-phosphobutanoate. 4-Phospho-D-erythronate + NAD+ <=> 2-Oxo-3-hydroxy-4-phosphobutanoate + NADH + H+ (R04210, EC 1.1.1.290). Catalysed by erythronate-4-phosphate dehydrogenase: CTZ24_14775.
3) 2-Oxo-3-hydroxy-4-phosphobutanoate <=> O-Phospho-4-hydroxy-L-threonine. O-Phospho-4-hydroxy-L-threonine + 2-Oxoglutarate <=> 2-Oxo-3-hydroxy-4-phosphobutanoate + L-Glutamate (R05085, EC 2.6.1.52). Catalysed by phosphoserine aminotransferase: CTZ24_06825.
4) O-Phospho-4-hydroxy-L-threonine => 2-Amino-3-oxo-4-phosphonooxybutyrate. O-Phospho-4-hydroxy-L-threonine + NAD+ <=> 2-Amino-3-oxo-4-phosphonooxybutyrate + NADH + H+ (R05681, EC 1.1.1.262). Catalysed by 4-hydroxythreonine-4-phosphate dehydrogenase: pdxA (CTZ24_03340).
5) 2-Amino-3-oxo-4-phosphonooxybutyrate => 3-Amino-2-oxopropyl phosphate. 2-Amino-3-oxo-4-phosphonooxybutyrate <=> 3-Amino-2-oxopropyl phosphate + CO2 (R07406, EC 1.1.1.262). Catalysed by 4-hydroxythreonine-4-phosphate dehydrogenase: pdxA.
6) 3-Amino-2-oxopropyl phosphate => Pyridoxine phosphate. 3-Amino-2-oxopropyl phosphate + 1-Deoxy-D-xylulose 5-phosphate <=> Pyridoxine phosphate + Orthophosphate + 2 H2O (R05838, EC 2.6.99.2). Catalysed by pyridoxine 5-phosphate synthase: CTZ24_13740.
7) Pyridoxine phosphate => Pyridoxal phosphate. Pyridoxine phosphate + Oxygen <=> Hydrogen peroxide + Pyridoxal phosphate (R00278, EC 1.4.3.5). Catalysed by pyridoxamine 5'-phosphate oxidase: pdxH (CTZ24_09125).

## Reaction sequence 9
1) L-Glutamine => Carbamoyl phosphate. 2 ATP + L-Glutamine + HCO3- + H2O <=> 2 ADP + Orthophosphate + L-Glutamate + Carbamoyl phosphate (R00575, EC 6.3.5.5). Catalysed by carbamoyl-phosphate synthase large subunit: carB (CTZ24_03310); carbamoyl-phosphate synthase small subunit: CTZ24_03305.
2) Carbamoyl phosphate => N-Carbamoyl-L-aspartate. Carbamoyl phosphate + L-Aspartate <=> Orthophosphate + N-Carbamoyl-L-aspartate (R01397, EC 2.1.3.2). Catalysed by aspartate carbamoyltransferase catalytic subunit: CTZ24_02745; aspartate carbamoyltransferase regulatory subunit: CTZ24_02740.
3) N-Carbamoyl-L-aspartate => (S)-Dihydroorotate. (S)-Dihydroorotate + H2O <=> N-Carbamoyl-L-aspartate (R01993, EC 3.5.2.3). Catalysed by dihydroorotase: CTZ24_07770, CTZ24_17860.
4) (S)-Dihydroorotate => Orotate. (S)-Dihydroorotate + Quinone <=> Orotate + Hydroquinone (R01868, EC 1.3.5.2). Catalysed by dihydroorotate dehydrogenase: CTZ24_06985.
5) Orotate + 5-Phospho-alpha-D-ribose 1-diphosphate => Orotidine 5'-phosphate. Orotidine 5'-phosphate + Diphosphate <=> Orotate + 5-Phospho-alpha-D-ribose 1-diphosphate (R01870, EC 2.4.2.10). Catalysed by orotate phosphoribosyltransferase: CTZ24_19900.
6) Orotidine 5'-phosphate => UMP. Orotidine 5'-phosphate <=> UMP + CO2 (R00965, EC 4.1.1.23). Catalysed by orotidine-5'-phosphate decarboxylase: CTZ24_10815.

## Reaction sequence 10
1) UMP <=> UDP. ATP + UMP <=> ADP + UDP (R00158, EC 2.7.4.22). Catalysed by uridylate kinase: CTZ24_03890.
2) UDP <=> UTP. ATP + UDP <=> ADP + UTP (R00156, EC 2.7.4.6). Catalysed by nucleoside-diphosphate kinase: CTZ24_13920.
3) UTP => CTP. ATP + UTP + Ammonia <=> ADP + Orthophosphate + CTP (R00571, EC 6.3.4.2). Catalysed by CTP synthase: pyrG (CTZ24_13015), CTZ24_22110. Alternatively: ATP + UTP + L-Glutamine + H2O <=> ADP + Orthophosphate + CTP + L-Glutamate (R00573, EC 6.3.4.2). Catalysed by CTP synthase: pyrG, CTZ24_22110.
4) CTP <=> CDP. ATP + CDP <=> ADP + CTP (R00570, EC 2.7.4.6). Catalysed by nucleoside-diphosphate kinase: CTZ24_13920.

Name of this pathway: Biosynthesis of cofactors - Pantoea phytobeneficialis
KEGG pathway ppho01240
Class: Pathway map
